Phosphatidylcholine Biosynthesis PC(18:3(9Z,12Z,15Z)/18:3(9Z,12Z,15Z)) (SMP0070227, PW071243)

Organism: Mus musculus
Category: Metabolite Pathway / Metabolic
Propagated by homology from PW015386

Steps
1. PS(18:3(9Z,12Z,15Z)/18:3(9Z,12Z,15Z)) => Carbon dioxide + PE(18:3(9Z,12Z,15Z)/18:3(9Z,12Z,15Z)); enzyme: Phosphatidylserine decarboxylase proenzyme, mitochondrial (Pisd)
2. Transport: PE(18:3(9Z,12Z,15Z)/18:3(9Z,12Z,15Z)) [Mitochondrial Inner Membrane] => PE(18:3(9Z,12Z,15Z)/18:3(9Z,12Z,15Z)) [Mitochondrial membrane]
3. Transport: PE(18:3(9Z,12Z,15Z)/18:3(9Z,12Z,15Z)) [Endoplasmic Reticulum Membrane] => PE(18:3(9Z,12Z,15Z)/18:3(9Z,12Z,15Z)) [Mitochondrial membrane]
4. S-Adenosylmethionine + PE(18:3(9Z,12Z,15Z)/18:3(9Z,12Z,15Z)) => S-Adenosylhomocysteine + PE-NMe(18:3(9Z,12Z,15Z)/18:3(9Z,12Z,15Z)); enzyme: Phosphatidylethanolamine N-methyltransferase (Pemt)
5. PE-NMe(18:3(9Z,12Z,15Z)/18:3(9Z,12Z,15Z)) + S-Adenosylmethionine => S-Adenosylhomocysteine + PE-NMe2(18:3(9Z,12Z,15Z)/18:3(9Z,12Z,15Z)); enzyme: Phosphatidylethanolamine N-methyltransferase (Pemt); EC 2.1.1.71
6. S-Adenosylmethionine + PE-NMe2(18:3(9Z,12Z,15Z)/18:3(9Z,12Z,15Z)) => S-Adenosylhomocysteine + PC(18:3(9Z,12Z,15Z)/18:3(9Z,12Z,15Z)); enzyme: Phosphatidylethanolamine N-methyltransferase (Pemt); EC 2.1.1.71
7. Transport: PC(18:3(9Z,12Z,15Z)/18:3(9Z,12Z,15Z)) [Endoplasmic Reticulum Membrane] => PC(18:3(9Z,12Z,15Z)/18:3(9Z,12Z,15Z)) [Mitochondrial membrane]
8. Ethanolamine + Adenosine triphosphate => Adenosine diphosphate + Hydrogen Ion + O-Phosphoethanolamine; enzyme: Choline kinase alpha (Chka); EC 2.7.1.82
9. Cytidine triphosphate + O-Phosphoethanolamine => CDP-Ethanolamine + Pyrophosphate; enzyme: Ethanolamine-phosphate cytidylyltransferase (Pcyt2); EC 2.7.7.14
10. CDP-Ethanolamine + DG(18:3(9Z,12Z,15Z)/18:3(9Z,12Z,15Z)/0:0) => Cytidine monophosphate + PE(18:3(9Z,12Z,15Z)/18:3(9Z,12Z,15Z)); enzyme: Choline/ethanolaminephosphotransferase 1 (Cept1)
11. Choline + Adenosine triphosphate => Adenosine diphosphate + Phosphorylcholine; enzyme: Choline kinase alpha (Chka)
12. Cytidine triphosphate + Phosphorylcholine => CDP-Choline + Pyrophosphate; enzyme: Choline-phosphate cytidylyltransferase A (Pcyt1a); EC 2.7.7.15
13. CDP-Choline + DG(18:3(9Z,12Z,15Z)/18:3(9Z,12Z,15Z)/0:0) => Cytidine monophosphate + Hydrogen Ion + PC(18:3(9Z,12Z,15Z)/18:3(9Z,12Z,15Z)); enzyme: Choline/ethanolaminephosphotransferase 1 (Cept1)

Proteins
Choline-phosphate cytidylyltransferase A (Pcyt1a, P49586); Ethanolamine-phosphate cytidylyltransferase (Pcyt2, Q922E4); Choline kinase alpha (Chka, O54804); Choline/ethanolaminephosphotransferase 1 (Cept1, Q8BGS7); Phosphatidylethanolamine N-methyltransferase (Pemt, Q61907); Phosphatidylserine decarboxylase proenzyme, mitochondrial (Pisd, Q8BSF4)

Metabolites
Adenosine diphosphate; Adenosine triphosphate; CDP-Choline; CDP-Ethanolamine; Carbon dioxide; Choline; Cytidine monophosphate; Cytidine triphosphate; DG(18:3(9Z,12Z,15Z)/18:3(9Z,12Z,15Z)/0:0); Ethanolamine; Hydrogen Ion; O-Phosphoethanolamine; PC(18:3(9Z,12Z,15Z)/18:3(9Z,12Z,15Z)); PE(18:3(9Z,12Z,15Z)/18:3(9Z,12Z,15Z)); PE-NMe(18:3(9Z,12Z,15Z)/18:3(9Z,12Z,15Z)); PE-NMe2(18:3(9Z,12Z,15Z)/18:3(9Z,12Z,15Z)); PS(18:3(9Z,12Z,15Z)/18:3(9Z,12Z,15Z)); Phosphorylcholine; Pyrophosphate; S-Adenosylhomocysteine; S-Adenosylmethionine

Description
Phosphatidylcholines (PC) are a class of phospholipids that incorporate a phosphocholine headgroup into a diacylglycerol backbone. They are the most abundant phospholipid in eukaryotic cell membranes and has both structural and signalling roles. In eukaryotes, there exist two phosphatidylcholine biosynthesis pathways: the Kennedy pathway and the methylation pathway. The Kennedy pathway begins with the direct phosphorylation of free choline into phosphocholine followed by conversion into CDP-choline and subsequently phosphatidylcholine. It is the major synthesis route in animals. The methylation pathway involves the 3 successive methylations of phosphatidylethanolamine to form phosphatidylcholine. The first reaction of the Kennedy pathway involves the cytosol-localized enzyme choline/ethanolamine kinase catalyzing the conversion of choline into phosphocholine. Second, choline-phosphate cytidylyltransferase, localized to the endoplasmic reticulum membrane, catalyzes the conversion of phosphocholine to CDP-choline. Last, choline/ethanolaminephosphotransferase catalyzes phosphatidylcholine biosynthesis from CDP-choline. It requires either magnesium or manganese ions as cofactors. A parallel Kennedy pathway forms phosphatidylethanolamine from ethanolamine - the only difference being a different enzyme, ethanolamine-phosphate cytidylyltransferase, catalyzing the second step. Phosphatidylethanolamine is also synthesized from phosphatidylserine in the mitochondrial membrane by phosphatidylserine decarboxylase. Phosphatidylethanolamine funnels into the methylation pathway in which phosphatidylethanolamine N-methyltransferase (PEMT) then catalyzes three sequential N-methylation steps to convert phosphatidylethanolamine to phosphatidylcholine. PEMT uses S-adenosyl-L-methionine as a methyl donor.

References
PMID 15489334, PMID 21183079, PMID 19468303, PMID 15161093, PMID 12693553